One subsystem of blankName (saracardoso/Metabolic_Models), a genome-scale metabolic model of Homo sapiens: 30 reactions and 32 genes.

reaction | equation | compartment | EC | gene rule | PMID
MAR08545 | arachidonate + O2 -> 12(R)-HPETE | cytosol | 1.13.11.- | ALOX12B | -
MAR08546 | (13E)-11alpha-hydroxy-9,15-dioxoprost-13-enoate + H+ + NADPH <-> NADP+ + prostaglandin E1 | cytosol | - | DHRS4 or CBR1 or CBR3 | -
MAR08547 | H2O + leukotriene C4 -> glycine + leukotriene F4 | cytosol | - | - | - Closed in the default model.
MAR08549 | H2O + leukotriene F4 <-> glutamate + leukotriene E4 | cytosol | - | - | -
MAR08550 | GSH + leukotriene A4 -> leukotriene C4 | endoplasmic reticulum | 4.4.1.20 | LTC4S | - Closed in the default model.
MAR08548 | H2O + leukotriene C4 -> glutamate + LTD4 | endoplasmic reticulum | 2.3.2.2 | GGT5 or GGT1 or GGTLC2 or GGT7 or GGT2P or GGTLC1 or GGT6 | - Closed in the default model.
MAR08552 | H2O + LTD4 -> glycine + leukotriene E4 | cytosol | - | - | - Closed in the default model.
MAR08554 | arachidonate + H+ + NADPH + O2 -> 12-hydroxy-arachidonate + H2O + NADP+ | endoplasmic reticulum | 1.14.14.1 | CYP2F1 | -
MAR08555 | arachidonate + H+ + NADPH + O2 -> 18-hydroxy-arachidonate + H2O + NADP+ | endoplasmic reticulum | 1.14.14.1 | CYP4F8 | -
MAR08556 | arachidonate + H+ + NADPH + O2 -> 10-HETE + H2O + NADP+ | endoplasmic reticulum | 1.14.14.1 | CYP4F12 | -
MAR08557 | arachidonate + H+ + NADPH + 2 O2 -> H2O + NADP+ + prostaglandin H2 | cytosol | 1.14.99.1 | PTGS2 or PTGS1 | - Closed in the default model.
MAR08558 | arachidonate + H+ + NADPH + 2 O2 -> H2O + NADP+ + prostaglandin H2 | endoplasmic reticulum | 1.14.99.1 | PTGS2 or PTGS1 | - Closed in the default model.
MAR08559 | prostaglandin D2 -> prostaglandin H2 | endoplasmic reticulum | 5.3.99.2 | PTGDS or HPGDS | - Closed in the default model.
MAR08560 | prostaglandin E2 -> prostaglandin H2 | endoplasmic reticulum | 5.3.99.3 | PTGES3 or PTGES2 or PTGES | - Closed in the default model.
MAR08561 | 20-OH-LTB4 + O2 -> 20-COOH-LTB4 + H+ + H2O | endoplasmic reticulum | - | - | - Closed in the default model.
Cytochrome P450 Leukotriene B4 | 20-OH-LTB4 + NADPH + 1.5 O2 -> 20-COOH-LTB4 + 2 H2O + NADP+ | endoplasmic reticulum | - | - | 11160764, 2172735, 3001504 Closed in the default model.
RE2078M | prostaglandin E2 -> H2O + prostaglandin A2 | mitochondria | - | - | 10200320, 234423 Closed in the default model.
Long-Chain-Fatty-Acid- Coenzyme A Ligase | 6,7-dihydro-5-oxo-12-epi-LTB4 + ATP + CoA <-> 5-oxo-12(R)-hydroxy-eicosa-(8E,10E,14Z)-trienoyl-CoA + AMP + PPi | mitochondria | 6.2.1.3 | ACSL4 or ACSL3 or ACSL1 or ACSL6 or ACSL5 | 9784915
Long-Chain-Fatty-Acid- Coenzyme A Ligase | 6,7-dihydro-5-oxo-12-epi-LTB4 + ATP + CoA <-> 5-oxo-12(R)-hydroxy-eicosa-(8E,10E,14Z)-trienoyl-CoA + AMP + PPi | endoplasmic reticulum | 6.2.1.3 | ACSL4 or ACSL3 or SLC27A2 or ACSL1 or ACSL6 or ACSL5 | 9784915
Long-Chain-Fatty-Acid- Coenzyme A Ligase | 6,7-dihydro-5-oxo-12-epi-LTB4 + ATP + CoA <-> 5-oxo-12(R)-hydroxy-eicosa-(8E,10E,14Z)-trienoyl-CoA + AMP + PPi | peroxisome | 6.2.1.3 | ACSL4 or ACSL3 or SLC27A2 or ACSL1 or ACSL6 or ACSL5 | 9784915
RE3421R | prostaglandin J2 -> delta-12-prostaglandin J2 | endoplasmic reticulum | - | - | 11786541, 8521498 Closed in the default model.
Leukotriene-B4 20-Monooxygenase | 10,11-dihydro-12-epi-LTB4 + H+ + NADPH + O2 -> 20-OH-10,11-dihydro-LTB4 + H2O + NADP+ | cytosol | 1.14.13.30 | - | 8244977, 9862787
Leukotriene-B4 20-Monooxygenase | H+ + NADPH + O2 + 10,11-dihydro-12-epi-LTB4 -> 20-OH-10,11-dihydro-LTB4 + H2O + NADP+ | endoplasmic reticulum | 1.14.13.30 | CYP4F22 or CYP4F2 or CYP4F3 | 8244977, 9862787
Long-Chain-Fatty-Acid- Coenzyme A Ligase | 10,11-dihydro-12-epi-LTB4 + ATP + CoA <-> 10,11-dihydro-LTB4-CoA + AMP + PPi | mitochondria | 6.2.1.3 | ACSL4 or ACSL3 or ACSL1 or ACSL6 or ACSL5 | 9784915
Long-Chain-Fatty-Acid- Coenzyme A Ligase | ATP + CoA + 10,11-dihydro-12-epi-LTB4 <-> 10,11-dihydro-LTB4-CoA + AMP + PPi | endoplasmic reticulum | 6.2.1.3 | ACSL4 or ACSL3 or SLC27A2 or ACSL1 or ACSL6 or ACSL5 | 9784915
Long-Chain-Fatty-Acid- Coenzyme A Ligase | 10,11-dihydro-12-epi-LTB4 + ATP + CoA <-> 10,11-dihydro-LTB4-CoA + AMP + PPi | peroxisome | 6.2.1.3 | ACSL4 or ACSL3 or SLC27A2 or ACSL1 or ACSL6 or ACSL5 | 9784915
RE3452C | 3 arachidonate + 5 H+ + 5 O2- -> 3 12-peroxy-(5Z,8Z,10E,14Z)-eicosatetraenoate + 4 H2O | cytosol | - | - | 2123555
RE3490C | 15(S)-HPETE -> 15(S)-HEPE + H2O | cytosol | 3.1.2.2 | - | 11034610 Closed in the default model.
Formation of 15-Keto-Prostaglandin F2A | NAD+ + prostaglandin F2alpha <-> H+ + NADH + 15-Keto-Prostaglandin F2A | cytosol | 1.1.1.141, 1.1.1.196 | HPGD | 21962087
Formation of Thromboxane B2 | H2O + thromboxane A2 <-> thromboxane B2 | cytosol | - | - | 21962087

Subsystem: Eicosanoid metabolism